979627.3 (emmamglass/ProbioticsAndWomensHealth): Pentose and glucuronate interconversions
Organism: Lachnoanaerobaculum orale
16 reactions and 17 genes.
The model file names no subsystems; reactions are grouped by the subsystem or pathway that their identifiers have in BiGG, VMH, KEGG or MetaCyc, so a group may be only a fragment of its pathway.
Gene identifiers with a prefix, such as cbol:CGC65_04695, appear to be sequence matches in KEGG and can belong to other species.

reaction | equation | compartment | EC | gene rule | PMID
D-Altronate:NAD+ 3-oxidoreductase | D-Altronate + NAD <-> D-Tagaturonate + NADH + H+ | cytosol | 1.1.1.58 | cbol:CGC65_04695 or sbu:SpiBuddy_3010 | -
D-Galacturonate aldose-ketose-isomerase | galacturonate <-> D-Tagaturonate | cytosol | 5.3.1.12 | lua:D4A81_10780 | -
2,5-dioxopentanoate:NADP+ 5-oxidoreductase | 2,5-Dioxopentanoate + H2O + NADP <-> NADPH + 2-Oxoglutarate + 2 H+ | cytosol | 1.2.1.26, 1.2.1.3 | lua:D4A81_01870 or lua:D4A81_05130 | -
D-xylose aldose-ketose-isomerase | alpha-D-Xylose <-> D-Lyxulose | cytosol | 5.3.1.5 | lua:D4A81_06830 | -
D-Lyxose aldose-ketose-isomerase | D-Lyxulose <-> alpha-D-Lyxose | cytosol | 5.3.1.15 | lua:D4A81_11530 | -
2,3-cis-polyol(DPN) dehydrogenase (C3-5) | Xylitol + NAD <-> NADH + H+ + D-Lyxulose | cytosol | 1.1.1.9 | cpat:CLPA_c18930 | -
Xylulokinase | ATP + D-Lyxulose <-> ADP + H+ + D-Xylulose5-phosphate | cytosol | 2.7.1.17 | lua:D4A81_11040 | -
D-mannonate hydro-lyase | D-Mannonate -> H2O + 2-keto-3-deoxygluconate | cytosol | 4.2.1.8 | lua:D4A81_07135 | -
2-Dehydro-3-deoxy-D-gluconate:NAD+ 5-oxidoreductase | NAD + 2-keto-3-deoxygluconate <-> 2,5-Diketo-3-deoxy-D-gluconate + NADH + H+ | cytosol | 1.1.1.125, 1.1.1.127 | amb:AMBAS45_11885 | -
5-Dehydro-4-deoxy-D-glucuronate ketol-isomerase | 5-Dehydro-4-deoxy-D-glucuronate <-> 2,5-Diketo-3-deoxy-D-gluconate | cytosol | 5.3.1.17 | csh:Closa_3486 | -
Atp:L-Xylulose 1-Phosphotransferase | L-Lyxulose + ATP <-> L-Xylulose 1-phosphate + ADP + H+ | cytosol | 2.7.1.5 | lua:D4A81_01685 or tfa:BW733_11770 | -
3-Dehydro-L-gulonate:NAD+ 2-oxidoreductase | 3-Dehydro-L-gulonate + NAD <-> 2,3-Dioxo-L-gulonate + NADH + H+ | cytosol | 1.1.1.130 | lacy:A4V08_26375 | -
3-Dehydro-L-gulonate:NADP+ 2-oxidoreductase | NADP + 3-Dehydro-L-gulonate <-> NADPH + H+ + 2,3-Dioxo-L-gulonate | cytosol | 1.1.1.130 | lacy:A4V08_26375 | -
D-Mannonate:NAD+ 5-oxidoreductase | D-Mannonate + NAD <-> D-Fructuronate + NADH + H+ | cytosol | 1.1.1.57 | lua:D4A81_07140 | -
D-glucuronate aldose-ketose-isomerase | beta-D-Glucuronic acid <-> D-Fructuronate | cytosol | 5.3.1.12 | lua:D4A81_10780 | -
D-Altronate Hydro-Lyase (2-Dehydro-3-Deoxy-D-Gluconate-Forming) | D-Altronate -> H2O + 2-keto-3-deoxygluconate | cytosol | 4.2.1.7 | lacy:A4V08_04890 | -